A KEGG organism pathway
Organism: Dactylosporangium vinaceum NRRL B-16293 (Prokaryotes > Bacteria > Actinomycetota > Dactylosporangium)
Derived from the reference map by orthology, which does not show that the pathway is active here.

Reaction sequence 1 (genes listed for only part of it):
Step 1: Pyruvate => (R)-2-Methylmalate. Reaction R07399. No gene is listed for this step.
Step 2: (R)-2-Methylmalate <=> 2-Methylmaleate. (R)-2-Methylmalate <=> 2-Methylmaleate + H2O (R03896, EC 4.2.1.35). Catalysed by 3-isopropylmalate/(R)-2-methylmalate dehydratase large subunit: leuC (Dmats_07590), leuC (Dmats_20285); 3-isopropylmalate/(R)-2-methylmalate dehydratase small subunit: leuD (Dmats_07595), leuD (Dmats_20280).
Step 3: 2-Methylmaleate <=> D-erythro-3-Methylmalate. 2-Methylmaleate + H2O <=> D-erythro-3-Methylmalate (R03898, EC 4.2.1.35). Catalysed by 3-isopropylmalate/(R)-2-methylmalate dehydratase large subunit: leuC; 3-isopropylmalate/(R)-2-methylmalate dehydratase small subunit: leuD.
Step 4: D-erythro-3-Methylmalate <=> 2-Oxobutanoate. 2-Oxobutanoate + CO2 + NADH + H+ <=> D-erythro-3-Methylmalate + NAD+ (R00994, EC 1.1.1.85). Catalysed by 3-isopropylmalate dehydrogenase: Dmats_07445.

Further reactions:
  Pyruvate => (S)-2-Acetolactate. (S)-2-Acetolactate + CO2 <=> 2 Pyruvate (R00226, EC 2.2.1.6). Catalysed by acetolactate synthase I/II/III large subunit: Dmats_07420; acetolactate synthase I/III small subunit: ilvN (Dmats_07415).
  Itaconate <=> Itaconyl-CoA. ATP + Itaconate + CoA <=> ADP + Orthophosphate + Itaconyl-CoA (R02404, EC 6.2.1.5). Catalysed by succinyl-CoA synthetase alpha subunit: sucD (Dmats_43975); succinyl-CoA synthetase beta subunit: sucC (Dmats_43980).

Name of this pathway: C5-Branched dibasic acid metabolism - Dactylosporangium vinaceum NRRL B-16293
KEGG pathway dmat00660
Class: Metabolism > Carbohydrate metabolism
